One subsystem of ECOR55_model (tsuruubi/ECORMA), a genome-scale metabolic model of an organism or community that the file does not name: 5 reactions and 5 genes.
The model file names no subsystems; reactions are grouped by the subsystem or pathway that their identifiers have in BiGG, VMH, KEGG or MetaCyc, so a group may be only a fragment of its pathway.

reaction | equation | compartment | EC | gene rule | PMID
Dehydroglycine Hydratase | Dehydroglycine + H2O + H+ => Glyoxylate + Ammonium | cytosol | - | none (spontaneous) | -
Glyoxalate carboligase | 2 Glyoxylate + H+ => 2-Hydroxy-3-oxopropanoate + CO2 | cytosol | 4.1.1.47 | ECOR55_cds_1450 | -
Glycolate dehydrogenase (NAD) | Glyoxylate + H+ + NADH => Glycolate + NAD+ | cytosol | 1.1.1.26, 1.1.1.29, 1.1.1.79 | ECOR55_cds_0793 or ECOR55_cds_3272 | -
Glycolate dehydrogenase (NADP) | Glyoxylate + H+ + NADPH => Glycolate + NADP+ | cytosol | 1.1.1.79 | ECOR55_cds_0793 or ECOR55_cds_3272 | -
Glycerate kinase | ATP + (R)-Glycerate => 3-Phospho-D-glycerate + ADP + H+ | cytosol | 2.7.1.31 | ECOR55_cds_1156 or ECOR55_cds_1456 | -

Genes: ECOR55_cds_1450, ECOR55_cds_1156, ECOR55_cds_1456, ECOR55_cds_0793, ECOR55_cds_3272

Subsystem: Glyoxylate Metabolism